Metabolic pathways - Salmonella bongori serovar 48:z41:-- (part 1 of 8)
KEGG pathway sbv01100
Organism: Salmonella bongori serovar 48:z41:-- (Prokaryotes > Bacteria > Enterobacteria > Salmonella)
Projected from a reference pathway through KEGG orthologs, so not all of it need apply to this organism.
Class: Pathway map

Fatty acid biosynthesis, elongation (module M00083, complete in this genome):
(1) Acetyl-[acyl-carrier protein] + Malonyl-[acyl-carrier protein] <=> Acetoacetyl-[acp]. Acetyl-[acyl-carrier protein] + Malonyl-[acyl-carrier protein] <=> Acetoacetyl-[acp] + CO2 + Acyl-carrier protein (R04355, EC 2.3.1.179, 2.3.1.41). Catalysed by 3-oxoacyl-[acyl-carrier-protein] synthase I: N643_10555; 3-oxoacyl-[acyl-carrier-protein] synthase II: N643_04920.
(2) Acetoacetyl-[acp] <=> (3R)-3-Hydroxybutanoyl-[acyl-carrier protein]. (3R)-3-Hydroxybutanoyl-[acyl-carrier protein] + NADP+ <=> Acetoacetyl-[acp] + NADPH + H+ (R04533, EC 1.1.1.100). Catalysed by 3-oxoacyl-[acyl-carrier protein] reductase: fabG (N643_04910).
(3) (3R)-3-Hydroxybutanoyl-[acyl-carrier protein] <=> But-2-enoyl-[acyl-carrier protein]. (3R)-3-Hydroxybutanoyl-[acyl-carrier protein] <=> But-2-enoyl-[acyl-carrier protein] + H2O (R04428, EC 4.2.1.59). Catalysed by 3-hydroxyacyl-[acyl-carrier protein] dehydratase / trans-2-decenoyl-[acyl-carrier protein] isomerase: N643_04325; 3-hydroxyacyl-[acyl-carrier-protein] dehydratase: N643_01060.
(4) But-2-enoyl-[acyl-carrier protein] <=> Butyryl-[acp]. Butyryl-[acp] + NAD+ <=> But-2-enoyl-[acyl-carrier protein] + NADH + H+ (R04429, EC 1.3.1.9). Catalysed by enoyl-[acyl-carrier protein] reductase I: N643_07510. Alternatively: Butyryl-[acp] + NADP+ <=> But-2-enoyl-[acyl-carrier protein] + NADPH + H+ (R04430, EC 1.3.1.10). Catalysed by enoyl-[acyl-carrier protein] reductase I: N643_07510.
(5) Butyryl-[acp] + Malonyl-[acyl-carrier protein] <=> 3-Oxohexanoyl-[acp]. Butyryl-[acp] + Malonyl-[acyl-carrier protein] <=> 3-Oxohexanoyl-[acp] + CO2 + Acyl-carrier protein (R04952, EC 2.3.1.179, 2.3.1.41). Catalysed by 3-oxoacyl-[acyl-carrier-protein] synthase I: N643_10555; 3-oxoacyl-[acyl-carrier-protein] synthase II: N643_04920.
(6) 3-Oxohexanoyl-[acp] <=> (3R)-3-Hydroxyhexanoyl-[acyl-carrier protein]. (3R)-3-Hydroxyhexanoyl-[acyl-carrier protein] + NADP+ <=> 3-Oxohexanoyl-[acp] + NADPH + H+ (R04953, EC 1.1.1.100). Catalysed by 3-oxoacyl-[acyl-carrier protein] reductase: fabG.
(7) (3R)-3-Hydroxyhexanoyl-[acyl-carrier protein] <=> trans-Hex-2-enoyl-[acp]. (3R)-3-Hydroxyhexanoyl-[acyl-carrier protein] <=> trans-Hex-2-enoyl-[acp] + H2O (R04954, EC 4.2.1.59). Catalysed by 3-hydroxyacyl-[acyl-carrier protein] dehydratase / trans-2-decenoyl-[acyl-carrier protein] isomerase: N643_04325; 3-hydroxyacyl-[acyl-carrier-protein] dehydratase: N643_01060.
(8) trans-Hex-2-enoyl-[acp] <=> Hexanoyl-[acp]. Hexanoyl-[acp] + NAD+ <=> trans-Hex-2-enoyl-[acp] + NADH + H+ (R04955, EC 1.3.1.9). Catalysed by enoyl-[acyl-carrier protein] reductase I: N643_07510. Alternatively: Hexanoyl-[acp] + NADP+ <=> trans-Hex-2-enoyl-[acp] + NADPH + H+ (R04956, EC 1.3.1.10). Catalysed by enoyl-[acyl-carrier protein] reductase I: N643_07510.
(9) Hexanoyl-[acp] + Malonyl-[acyl-carrier protein] <=> 3-Oxooctanoyl-[acp]. Hexanoyl-[acp] + Malonyl-[acyl-carrier protein] <=> 3-Oxooctanoyl-[acp] + CO2 + Acyl-carrier protein (R04957, EC 2.3.1.179, 2.3.1.41). Catalysed by 3-oxoacyl-[acyl-carrier-protein] synthase I: N643_10555; 3-oxoacyl-[acyl-carrier-protein] synthase II: N643_04920.
(10) 3-Oxooctanoyl-[acp] <=> (3R)-3-Hydroxyoctanoyl-[acyl-carrier protein]. (3R)-3-Hydroxyoctanoyl-[acyl-carrier protein] + NADP+ <=> 3-Oxooctanoyl-[acp] + NADPH + H+ (R04536, EC 1.1.1.100). Catalysed by 3-oxoacyl-[acyl-carrier protein] reductase: fabG.
(11) (3R)-3-Hydroxyoctanoyl-[acyl-carrier protein] <=> trans-Oct-2-enoyl-[acp]. (3R)-3-Hydroxyoctanoyl-[acyl-carrier protein] <=> trans-Oct-2-enoyl-[acp] + H2O (R04537, EC 4.2.1.59). Catalysed by 3-hydroxyacyl-[acyl-carrier protein] dehydratase / trans-2-decenoyl-[acyl-carrier protein] isomerase: N643_04325; 3-hydroxyacyl-[acyl-carrier-protein] dehydratase: N643_01060.
(12) trans-Oct-2-enoyl-[acp] <=> Octanoyl-[acp]. Octanoyl-[acp] + NAD+ <=> trans-Oct-2-enoyl-[acp] + NADH + H+ (R04958, EC 1.3.1.9). Catalysed by enoyl-[acyl-carrier protein] reductase I: N643_07510. Alternatively: Octanoyl-[acp] + NADP+ <=> trans-Oct-2-enoyl-[acp] + NADPH + H+ (R04959, EC 1.3.1.10). Catalysed by enoyl-[acyl-carrier protein] reductase I: N643_07510.
(13) Octanoyl-[acp] + Malonyl-[acyl-carrier protein] <=> 3-Oxodecanoyl-[acp]. Octanoyl-[acp] + Malonyl-[acyl-carrier protein] <=> 3-Oxodecanoyl-[acp] + CO2 + Acyl-carrier protein (R04960, EC 2.3.1.179, 2.3.1.41). Catalysed by 3-oxoacyl-[acyl-carrier-protein] synthase I: N643_10555; 3-oxoacyl-[acyl-carrier-protein] synthase II: N643_04920.
(14) 3-Oxodecanoyl-[acp] <=> (3R)-3-Hydroxydecanoyl-[acyl-carrier protein]. (3R)-3-Hydroxydecanoyl-[acyl-carrier protein] + NADP+ <=> 3-Oxodecanoyl-[acp] + NADPH (R04534, EC 1.1.1.100). Catalysed by 3-oxoacyl-[acyl-carrier protein] reductase: fabG.
(15) (3R)-3-Hydroxydecanoyl-[acyl-carrier protein] <=> trans-Dec-2-enoyl-[acp]. (3R)-3-Hydroxydecanoyl-[acyl-carrier protein] <=> trans-Dec-2-enoyl-[acp] + H2O (R04535, EC 4.2.1.59). Catalysed by 3-hydroxyacyl-[acyl-carrier protein] dehydratase / trans-2-decenoyl-[acyl-carrier protein] isomerase: N643_04325; 3-hydroxyacyl-[acyl-carrier-protein] dehydratase: N643_01060.
(16) trans-Dec-2-enoyl-[acp] <=> Decanoyl-[acp]. Decanoyl-[acp] + NAD+ <=> trans-Dec-2-enoyl-[acp] + NADH + H+ (R04961, EC 1.3.1.9). Catalysed by enoyl-[acyl-carrier protein] reductase I: N643_07510. Alternatively: Decanoyl-[acp] + NADP+ <=> trans-Dec-2-enoyl-[acp] + NADPH + H+ (R04962, EC 1.3.1.10). Catalysed by enoyl-[acyl-carrier protein] reductase I: N643_07510.
(17) Decanoyl-[acp] + Malonyl-[acyl-carrier protein] <=> 3-Oxododecanoyl-[acp]. Decanoyl-[acp] + Malonyl-[acyl-carrier protein] <=> 3-Oxododecanoyl-[acp] + CO2 + Acyl-carrier protein (R04963, EC 2.3.1.179, 2.3.1.41). Catalysed by 3-oxoacyl-[acyl-carrier-protein] synthase I: N643_10555; 3-oxoacyl-[acyl-carrier-protein] synthase II: N643_04920.
(18) 3-Oxododecanoyl-[acp] <=> (3R)-3-Hydroxydodecanoyl-[acyl-carrier protein]. (3R)-3-Hydroxydodecanoyl-[acyl-carrier protein] + NADP+ <=> 3-Oxododecanoyl-[acp] + NADPH + H+ (R04964, EC 1.1.1.100). Catalysed by 3-oxoacyl-[acyl-carrier protein] reductase: fabG.
(19) (3R)-3-Hydroxydodecanoyl-[acyl-carrier protein] <=> trans-Dodec-2-enoyl-[acp]. (3R)-3-Hydroxydodecanoyl-[acyl-carrier protein] <=> trans-Dodec-2-enoyl-[acp] + H2O (R04965, EC 4.2.1.59). Catalysed by 3-hydroxyacyl-[acyl-carrier protein] dehydratase / trans-2-decenoyl-[acyl-carrier protein] isomerase: N643_04325; 3-hydroxyacyl-[acyl-carrier-protein] dehydratase: N643_01060.
(20) trans-Dodec-2-enoyl-[acp] <=> Dodecanoyl-[acyl-carrier protein]. Dodecanoyl-[acyl-carrier protein] + NAD+ <=> trans-Dodec-2-enoyl-[acp] + NADH + H+ (R04724, EC 1.3.1.9). Catalysed by enoyl-[acyl-carrier protein] reductase I: N643_07510. Alternatively: Dodecanoyl-[acyl-carrier protein] + NADP+ <=> trans-Dodec-2-enoyl-[acp] + NADPH + H+ (R04725, EC 1.3.1.10). Catalysed by enoyl-[acyl-carrier protein] reductase I: N643_07510.
(21) Dodecanoyl-[acyl-carrier protein] + Malonyl-[acyl-carrier protein] <=> 3-Oxotetradecanoyl-[acp]. Dodecanoyl-[acyl-carrier protein] + Malonyl-[acyl-carrier protein] <=> 3-Oxotetradecanoyl-[acp] + CO2 + Acyl-carrier protein (R04726, EC 2.3.1.179, 2.3.1.41). Catalysed by 3-oxoacyl-[acyl-carrier-protein] synthase I: N643_10555; 3-oxoacyl-[acyl-carrier-protein] synthase II: N643_04920.
(22) 3-Oxotetradecanoyl-[acp] <=> (3R)-3-Hydroxytetradecanoyl-[acyl-carrier protein]. (3R)-3-Hydroxytetradecanoyl-[acyl-carrier protein] + NADP+ <=> 3-Oxotetradecanoyl-[acp] + NADPH + H+ (R04566, EC 1.1.1.100). Catalysed by 3-oxoacyl-[acyl-carrier protein] reductase: fabG.
(23) (3R)-3-Hydroxytetradecanoyl-[acyl-carrier protein] <=> trans-Tetradec-2-enoyl-[acp]. (3R)-3-Hydroxytetradecanoyl-[acyl-carrier protein] <=> trans-Tetradec-2-enoyl-[acp] + H2O (R04568, EC 4.2.1.59). Catalysed by 3-hydroxyacyl-[acyl-carrier protein] dehydratase / trans-2-decenoyl-[acyl-carrier protein] isomerase: N643_04325; 3-hydroxyacyl-[acyl-carrier-protein] dehydratase: N643_01060.
(24) trans-Tetradec-2-enoyl-[acp] <=> Tetradecanoyl-[acp]. Tetradecanoyl-[acp] + NAD+ <=> trans-Tetradec-2-enoyl-[acp] + NADH + H+ (R04966, EC 1.3.1.9). Catalysed by enoyl-[acyl-carrier protein] reductase I: N643_07510. Alternatively: Tetradecanoyl-[acp] + NADP+ <=> trans-Tetradec-2-enoyl-[acp] + NADPH + H+ (R04967, EC 1.3.1.10). Catalysed by enoyl-[acyl-carrier protein] reductase I: N643_07510.
(25) Tetradecanoyl-[acp] + Malonyl-[acyl-carrier protein] <=> 3-Oxohexadecanoyl-[acp]. Tetradecanoyl-[acp] + Malonyl-[acyl-carrier protein] <=> 3-Oxohexadecanoyl-[acp] + CO2 + Acyl-carrier protein (R04968, EC 2.3.1.179, 2.3.1.41). Catalysed by 3-oxoacyl-[acyl-carrier-protein] synthase I: N643_10555; 3-oxoacyl-[acyl-carrier-protein] synthase II: N643_04920.
(26) 3-Oxohexadecanoyl-[acp] <=> (3R)-3-Hydroxypalmitoyl-[acyl-carrier protein]. (3R)-3-Hydroxypalmitoyl-[acyl-carrier protein] + NADP+ <=> 3-Oxohexadecanoyl-[acp] + NADPH + H+ (R04543, EC 1.1.1.100). Catalysed by 3-oxoacyl-[acyl-carrier protein] reductase: fabG.
(27) (3R)-3-Hydroxypalmitoyl-[acyl-carrier protein] <=> trans-Hexadec-2-enoyl-[acp]. (3R)-3-Hydroxypalmitoyl-[acyl-carrier protein] <=> trans-Hexadec-2-enoyl-[acp] + H2O (R04544, EC 4.2.1.59). Catalysed by 3-hydroxyacyl-[acyl-carrier protein] dehydratase / trans-2-decenoyl-[acyl-carrier protein] isomerase: N643_04325; 3-hydroxyacyl-[acyl-carrier-protein] dehydratase: N643_01060.
(28) trans-Hexadec-2-enoyl-[acp] <=> Hexadecanoyl-[acp]. Hexadecanoyl-[acp] + NAD+ <=> trans-Hexadec-2-enoyl-[acp] + NADH + H+ (R04969, EC 1.3.1.9). Catalysed by enoyl-[acyl-carrier protein] reductase I: N643_07510. Alternatively: Hexadecanoyl-[acp] + NADP+ <=> trans-Hexadec-2-enoyl-[acp] + NADPH + H+ (R04970, EC 1.3.1.10). Catalysed by enoyl-[acyl-carrier protein] reductase I: N643_07510.

beta-Oxidation (module M00087, complete in this genome):
(1) Palmitoyl-CoA <=> trans-Hexadec-2-enoyl-CoA. Palmitoyl-CoA + FAD <=> trans-Hexadec-2-enoyl-CoA + FADH2 (R01279, EC 1.3.99.-). Catalysed by acyl-CoA dehydrogenase: fadE (N643_01270).
(2) trans-Hexadec-2-enoyl-CoA <=> (S)-3-Hydroxyhexadecanoyl-CoA. (S)-3-Hydroxyhexadecanoyl-CoA <=> trans-Hexadec-2-enoyl-CoA + H2O (R04738, EC 4.2.1.17). Catalysed by 3-hydroxyacyl-CoA dehydrogenase / enoyl-CoA hydratase / 3-hydroxybutyryl-CoA epimerase: fadJ (N643_10610); 3-hydroxyacyl-CoA dehydrogenase / enoyl-CoA hydratase / 3-hydroxybutyryl-CoA epimerase / enoyl-CoA isomerase: fadB (N643_17595).
(3) (S)-3-Hydroxyhexadecanoyl-CoA <=> 3-Oxopalmitoyl-CoA. (S)-3-Hydroxyhexadecanoyl-CoA + NAD+ <=> 3-Oxopalmitoyl-CoA + NADH + H+ (R04737, EC 1.1.1.35). Catalysed by 3-hydroxyacyl-CoA dehydrogenase / enoyl-CoA hydratase / 3-hydroxybutyryl-CoA epimerase: fadJ; 3-hydroxyacyl-CoA dehydrogenase / enoyl-CoA hydratase / 3-hydroxybutyryl-CoA epimerase / enoyl-CoA isomerase: fadB.
(4) 3-Oxopalmitoyl-CoA <=> Tetradecanoyl-CoA + Acetyl-CoA. Tetradecanoyl-CoA + Acetyl-CoA <=> CoA + 3-Oxopalmitoyl-CoA (R03991, EC 2.3.1.16). Catalysed by acetyl-CoA acyltransferase: fadI (N643_10615), fadA (N643_17590).
(5) Tetradecanoyl-CoA <=> trans-Tetradec-2-enoyl-CoA. Tetradecanoyl-CoA + FAD <=> trans-Tetradec-2-enoyl-CoA + FADH2 (R03990, EC 1.3.99.-). Catalysed by acyl-CoA dehydrogenase: fadE.
(6) trans-Tetradec-2-enoyl-CoA <=> (S)-3-Hydroxytetradecanoyl-CoA. (S)-3-Hydroxytetradecanoyl-CoA <=> trans-Tetradec-2-enoyl-CoA + H2O (R04740, EC 4.2.1.17). Catalysed by 3-hydroxyacyl-CoA dehydrogenase / enoyl-CoA hydratase / 3-hydroxybutyryl-CoA epimerase: fadJ; 3-hydroxyacyl-CoA dehydrogenase / enoyl-CoA hydratase / 3-hydroxybutyryl-CoA epimerase / enoyl-CoA isomerase: fadB.
(7) (S)-3-Hydroxytetradecanoyl-CoA <=> 3-Oxotetradecanoyl-CoA. (S)-3-Hydroxytetradecanoyl-CoA + NAD+ <=> 3-Oxotetradecanoyl-CoA + NADH (R04739, EC 1.1.1.35). Catalysed by 3-hydroxyacyl-CoA dehydrogenase / enoyl-CoA hydratase / 3-hydroxybutyryl-CoA epimerase: fadJ; 3-hydroxyacyl-CoA dehydrogenase / enoyl-CoA hydratase / 3-hydroxybutyryl-CoA epimerase / enoyl-CoA isomerase: fadB.
(8) 3-Oxotetradecanoyl-CoA <=> Lauroyl-CoA + Acetyl-CoA. Lauroyl-CoA + Acetyl-CoA <=> CoA + 3-Oxotetradecanoyl-CoA (R03858, EC 2.3.1.16). Catalysed by acetyl-CoA acyltransferase: fadI, fadA.
(9) Lauroyl-CoA <=> 2-trans-Dodecenoyl-CoA. Lauroyl-CoA + FAD <=> 2-trans-Dodecenoyl-CoA + FADH2 (R03857, EC 1.3.99.-). Catalysed by acyl-CoA dehydrogenase: fadE.
(10) 2-trans-Dodecenoyl-CoA <=> (S)-3-Hydroxydodecanoyl-CoA. (S)-3-Hydroxydodecanoyl-CoA <=> 2-trans-Dodecenoyl-CoA + H2O (R04170, EC 4.2.1.17). Catalysed by 3-hydroxyacyl-CoA dehydrogenase / enoyl-CoA hydratase / 3-hydroxybutyryl-CoA epimerase: fadJ; 3-hydroxyacyl-CoA dehydrogenase / enoyl-CoA hydratase / 3-hydroxybutyryl-CoA epimerase / enoyl-CoA isomerase: fadB.
(11) (S)-3-Hydroxydodecanoyl-CoA <=> 3-Oxododecanoyl-CoA. (S)-3-Hydroxydodecanoyl-CoA + NAD+ <=> 3-Oxododecanoyl-CoA + NADH + H+ (R04741, EC 1.1.1.35). Catalysed by 3-hydroxyacyl-CoA dehydrogenase / enoyl-CoA hydratase / 3-hydroxybutyryl-CoA epimerase: fadJ; 3-hydroxyacyl-CoA dehydrogenase / enoyl-CoA hydratase / 3-hydroxybutyryl-CoA epimerase / enoyl-CoA isomerase: fadB.
(12) 3-Oxododecanoyl-CoA <=> Decanoyl-CoA + Acetyl-CoA. Decanoyl-CoA + Acetyl-CoA <=> CoA + 3-Oxododecanoyl-CoA (R04742, EC 2.3.1.16). Catalysed by acetyl-CoA acyltransferase: fadI, fadA.
(13) Decanoyl-CoA <=> trans-Dec-2-enoyl-CoA. Decanoyl-CoA + FAD <=> trans-Dec-2-enoyl-CoA + FADH2 (R04754, EC 1.3.99.-). Catalysed by acyl-CoA dehydrogenase: fadE.
(14) trans-Dec-2-enoyl-CoA <=> (S)-Hydroxydecanoyl-CoA. (S)-Hydroxydecanoyl-CoA <=> trans-Dec-2-enoyl-CoA + H2O (R04744, EC 4.2.1.17). Catalysed by 3-hydroxyacyl-CoA dehydrogenase / enoyl-CoA hydratase / 3-hydroxybutyryl-CoA epimerase: fadJ; 3-hydroxyacyl-CoA dehydrogenase / enoyl-CoA hydratase / 3-hydroxybutyryl-CoA epimerase / enoyl-CoA isomerase: fadB.
(15) (S)-Hydroxydecanoyl-CoA <=> 3-Oxodecanoyl-CoA. Reaction R04743. No gene is listed for this step.
(16) 3-Oxodecanoyl-CoA <=> Octanoyl-CoA + Acetyl-CoA. Octanoyl-CoA + Acetyl-CoA <=> CoA + 3-Oxodecanoyl-CoA (R03778, EC 2.3.1.16). Catalysed by acetyl-CoA acyltransferase: fadI, fadA.
(17) Octanoyl-CoA <=> trans-Oct-2-enoyl-CoA. Octanoyl-CoA + FAD <=> trans-Oct-2-enoyl-CoA + FADH2 (R03777, EC 1.3.99.-). Catalysed by acyl-CoA dehydrogenase: fadE.
(18) trans-Oct-2-enoyl-CoA <=> (S)-3-Hydroxyoctanoyl-CoA. (S)-3-Hydroxyoctanoyl-CoA <=> trans-Oct-2-enoyl-CoA + H2O (R04746, EC 4.2.1.17). Catalysed by 3-hydroxyacyl-CoA dehydrogenase / enoyl-CoA hydratase / 3-hydroxybutyryl-CoA epimerase: fadJ; 3-hydroxyacyl-CoA dehydrogenase / enoyl-CoA hydratase / 3-hydroxybutyryl-CoA epimerase / enoyl-CoA isomerase: fadB.
(19) (S)-3-Hydroxyoctanoyl-CoA <=> 3-Oxooctanoyl-CoA. (S)-3-Hydroxyoctanoyl-CoA + NAD+ <=> 3-Oxooctanoyl-CoA + NADH + H+ (R04745, EC 1.1.1.35). Catalysed by 3-hydroxyacyl-CoA dehydrogenase / enoyl-CoA hydratase / 3-hydroxybutyryl-CoA epimerase: fadJ; 3-hydroxyacyl-CoA dehydrogenase / enoyl-CoA hydratase / 3-hydroxybutyryl-CoA epimerase / enoyl-CoA isomerase: fadB.
(20) 3-Oxooctanoyl-CoA <=> Hexanoyl-CoA + Acetyl-CoA. Hexanoyl-CoA + Acetyl-CoA <=> CoA + 3-Oxooctanoyl-CoA (R04747, EC 2.3.1.16). Catalysed by acetyl-CoA acyltransferase: fadI, fadA.
(21) Hexanoyl-CoA <=> trans-Hex-2-enoyl-CoA. Hexanoyl-CoA + FAD <=> trans-Hex-2-enoyl-CoA + FADH2 (R04751, EC 1.3.99.-). Catalysed by acyl-CoA dehydrogenase: fadE.
(22) trans-Hex-2-enoyl-CoA <=> (S)-Hydroxyhexanoyl-CoA. (S)-Hydroxyhexanoyl-CoA <=> trans-Hex-2-enoyl-CoA + H2O (R04749, EC 4.2.1.17). Catalysed by 3-hydroxyacyl-CoA dehydrogenase / enoyl-CoA hydratase / 3-hydroxybutyryl-CoA epimerase: fadJ; 3-hydroxyacyl-CoA dehydrogenase / enoyl-CoA hydratase / 3-hydroxybutyryl-CoA epimerase / enoyl-CoA isomerase: fadB.
(23) (S)-Hydroxyhexanoyl-CoA <=> 3-Oxohexanoyl-CoA. (S)-Hydroxyhexanoyl-CoA + NAD+ <=> 3-Oxohexanoyl-CoA + NADH + H+ (R04748, EC 1.1.1.35). Catalysed by 3-hydroxyacyl-CoA dehydrogenase / enoyl-CoA hydratase / 3-hydroxybutyryl-CoA epimerase: fadJ; 3-hydroxyacyl-CoA dehydrogenase / enoyl-CoA hydratase / 3-hydroxybutyryl-CoA epimerase / enoyl-CoA isomerase: fadB.
(24) 3-Oxohexanoyl-CoA <=> Butanoyl-CoA + Acetyl-CoA. Acetyl-CoA + Butanoyl-CoA <=> CoA + 3-Oxohexanoyl-CoA (R01177, EC 2.3.1.16, 2.3.1.9). Catalysed by acetyl-CoA C-acetyltransferase: N643_12865; acetyl-CoA acyltransferase: fadI, fadA.
(25) Butanoyl-CoA <=> Crotonoyl-CoA. Butanoyl-CoA + FAD <=> FADH2 + Crotonoyl-CoA (R01175, EC 1.3.99.-). Catalysed by acyl-CoA dehydrogenase: fadE.
(26) Crotonoyl-CoA <=> (S)-3-Hydroxybutanoyl-CoA. (S)-3-Hydroxybutanoyl-CoA <=> Crotonoyl-CoA + H2O (R03026, EC 4.2.1.17). Catalysed by 3-hydroxyacyl-CoA dehydrogenase / enoyl-CoA hydratase / 3-hydroxybutyryl-CoA epimerase: fadJ; 3-hydroxyacyl-CoA dehydrogenase / enoyl-CoA hydratase / 3-hydroxybutyryl-CoA epimerase / enoyl-CoA isomerase: fadB.
(27) (S)-3-Hydroxybutanoyl-CoA <=> Acetoacetyl-CoA. (S)-3-Hydroxybutanoyl-CoA + NAD+ <=> Acetoacetyl-CoA + NADH + H+ (R01975, EC 1.1.1.35). Catalysed by 3-hydroxyacyl-CoA dehydrogenase / enoyl-CoA hydratase / 3-hydroxybutyryl-CoA epimerase: fadJ; 3-hydroxyacyl-CoA dehydrogenase / enoyl-CoA hydratase / 3-hydroxybutyryl-CoA epimerase / enoyl-CoA isomerase: fadB.
(28) Acetoacetyl-CoA <=> Acetyl-CoA. 2 Acetyl-CoA <=> CoA + Acetoacetyl-CoA (R00238, EC 2.3.1.16, 2.3.1.9). Catalysed by acetyl-CoA C-acetyltransferase: N643_12865; acetyl-CoA acyltransferase: fadI, fadA.

Tetrahydrofolate biosynthesis, GTP => THF (module M00126, complete in this genome):
(1) GTP <=> Formamidopyrimidine nucleoside triphosphate. GTP + H2O <=> Formamidopyrimidine nucleoside triphosphate (R00428, EC 3.5.4.16). Catalysed by GTP cyclohydrolase IA: N643_09775.
(2) Formamidopyrimidine nucleoside triphosphate <=> 2,5-Diaminopyrimidine nucleoside triphosphate. Formamidopyrimidine nucleoside triphosphate + H2O <=> 2,5-Diaminopyrimidine nucleoside triphosphate + Formate (R05046, EC 3.5.4.16). Catalysed by GTP cyclohydrolase IA: N643_09775.
(3) 2,5-Diaminopyrimidine nucleoside triphosphate <=> 2,5-Diamino-6-(5'-triphosphoryl-3',4'-trihydroxy-2'-oxopentyl)-amino-4-oxopyrimidine (R05048, EC 3.5.4.16). Catalysed by GTP cyclohydrolase IA: N643_09775.
(4) 2,5-Diamino-6-(5'-triphosphoryl-3',4'-trihydroxy-2'-oxopentyl)-amino-4-oxopyrimidine <=> 7,8-Dihydroneopterin 3'-triphosphate. 7,8-Dihydroneopterin 3'-triphosphate + H2O <=> 2,5-Diamino-6-(5'-triphosphoryl-3',4'-trihydroxy-2'-oxopentyl)-amino-4-oxopyrimidine (R04639, EC 3.5.4.16). Catalysed by GTP cyclohydrolase IA: N643_09775.
(5) 7,8-Dihydroneopterin 3'-triphosphate <=> Dihydroneopterin phosphate. 7,8-Dihydroneopterin 3'-triphosphate + H2O <=> Dihydroneopterin phosphate + Diphosphate (R04638, EC 3.6.1.67). Catalysed by dihydroneopterin triphosphate diphosphatase: nudB (N643_08450).
(6) Dihydroneopterin phosphate <=> 7,8-Dihydroneopterin. Reaction R04621. No gene is listed for this step.
(7) 7,8-Dihydroneopterin <=> 6-(Hydroxymethyl)-7,8-dihydropterin. 7,8-Dihydroneopterin <=> Glycolaldehyde + 6-(Hydroxymethyl)-7,8-dihydropterin (R03504, EC 4.1.2.25). Catalysed by 7,8-dihydroneopterin aldolase/epimerase/oxygenase: folB (N643_13940).
(8) 6-(Hydroxymethyl)-7,8-dihydropterin <=> 6-Hydroxymethyl-7,8-dihydropterin diphosphate. ATP + 6-(Hydroxymethyl)-7,8-dihydropterin <=> AMP + 6-Hydroxymethyl-7,8-dihydropterin diphosphate (R03503, EC 2.7.6.3). Catalysed by 2-amino-4-hydroxy-6-hydroxymethyldihydropteridine diphosphokinase: N643_00875.
(9) From the product of step 7: 6-(Hydroxymethyl)-7,8-dihydropterin <=> Dihydropteroate. 6-(Hydroxymethyl)-7,8-dihydropterin + 4-Aminobenzoate <=> Dihydropteroate + H2O (R03066, EC 2.5.1.15). Catalysed by dihydropteroate synthase: folP (N643_14420).
(10) From the product of step 8: 6-Hydroxymethyl-7,8-dihydropterin diphosphate <=> Dihydropteroate. 6-Hydroxymethyl-7,8-dihydropterin diphosphate + 4-Aminobenzoate <=> Diphosphate + Dihydropteroate (R03067, EC 2.5.1.15). Catalysed by dihydropteroate synthase: folP.
(11) Dihydropteroate <=> Dihydrofolate. ATP + Dihydropteroate + L-Glutamate <=> ADP + Orthophosphate + Dihydrofolate (R02237, EC 6.3.2.12, 6.3.2.17). Catalysed by dihydrofolate synthase / folylpolyglutamate synthase: N643_10510.
(12) Dihydrofolate <=> Tetrahydrofolate. Tetrahydrofolate + NAD+ <=> Dihydrofolate + NADH + H+ (R00936, EC 1.5.1.3). Catalysed by dihydrofolate reductase: folA (N643_00355). Alternatively: Tetrahydrofolate + NADP+ <=> Dihydrofolate + NADPH + H+ (R00939, EC 1.5.1.3). Catalysed by dihydrofolate reductase: folA.

Pentose phosphate pathway (Pentose phosphate cycle) (module M00004, complete in this genome):
(1) beta-D-Glucose 6-phosphate <=> D-Glucono-1,5-lactone 6-phosphate. beta-D-Glucose 6-phosphate + NADP+ <=> D-Glucono-1,5-lactone 6-phosphate + NADPH + H+ (R02736, EC 1.1.1.363, 1.1.1.49). Catalysed by glucose-6-phosphate 1-dehydrogenase: N643_08390. Alternatively: beta-D-Glucose 6-phosphate + NAD+ <=> D-Glucono-1,5-lactone 6-phosphate + NADH + H+ (R10907, EC 1.1.1.363). Catalysed by glucose-6-phosphate 1-dehydrogenase: N643_08390.
(2) D-Glucono-1,5-lactone 6-phosphate <=> 6-Phospho-D-gluconate. D-Glucono-1,5-lactone 6-phosphate + H2O <=> 6-Phospho-D-gluconate (R02035, EC 3.1.1.31). Catalysed by 6-phosphogluconolactonase: N643_03380.
(3) 6-Phospho-D-gluconate <=> D-Ribulose 5-phosphate. 6-Phospho-D-gluconate + NADP+ <=> D-Ribulose 5-phosphate + CO2 + NADPH + H+ (R01528, EC 1.1.1.44). Catalysed by 6-phosphogluconate dehydrogenase: N643_09245. Alternatively: 6-Phospho-D-gluconate + NAD+ <=> D-Ribulose 5-phosphate + CO2 + NADH + H+ (R10221, EC 1.1.1.343). Catalysed by 6-phosphogluconate dehydrogenase: N643_09245.
(4) D-Ribulose 5-phosphate <=> D-Xylulose 5-phosphate (R01529, EC 5.1.3.1). Catalysed by ribulose-phosphate 3-epimerase: N643_15330.
(5) From the product of step 3: D-Ribulose 5-phosphate <=> D-Ribose 5-phosphate. D-Ribose 5-phosphate <=> D-Ribulose 5-phosphate (R01056, EC 5.3.1.6). Catalysed by ribose 5-phosphate isomerase A: N643_13030.
(6) D-Ribose 5-phosphate + D-Xylulose 5-phosphate <=> Sedoheptulose 7-phosphate + D-Glyceraldehyde 3-phosphate. Sedoheptulose 7-phosphate + D-Glyceraldehyde 3-phosphate <=> D-Ribose 5-phosphate + D-Xylulose 5-phosphate (R01641, EC 2.2.1.1). Catalysed by transketolase: N643_10405, N643_10410, N643_10935, N643_13185.
(7) Sedoheptulose 7-phosphate + D-Glyceraldehyde 3-phosphate <=> D-Erythrose 4-phosphate + D-Fructose 6-phosphate (R08575, EC 2.2.1.2). Catalysed by transaldolase: N643_00030, N643_10930.
(8) D-Erythrose 4-phosphate + D-Xylulose 5-phosphate <=> D-Fructose 6-phosphate + D-Glyceraldehyde 3-phosphate. D-Fructose 6-phosphate + D-Glyceraldehyde 3-phosphate <=> D-Erythrose 4-phosphate + D-Xylulose 5-phosphate (R01067, EC 2.2.1.1). Catalysed by transketolase: N643_10405, N643_10410, N643_10935, N643_13185.
(9) D-Fructose 6-phosphate <=> alpha-D-Glucose 6-phosphate. alpha-D-Glucose 6-phosphate <=> D-Fructose 6-phosphate (R13199, EC 5.3.1.9). Catalysed by glucose-6-phosphate isomerase: pgi (N643_18505).
(10) alpha-D-Glucose 6-phosphate <=> beta-D-Glucose 6-phosphate (R02739, EC 5.1.3.15, 5.3.1.9). Catalysed by glucose-6-phosphate 1-epimerase: N643_05400; glucose-6-phosphate isomerase: pgi.

Valine/isoleucine biosynthesis, pyruvate => valine / 2-oxobutanoate => isoleucine (module M00019, complete in this genome):
(1) Pyruvate <=> (S)-2-Acetolactate. (S)-2-Acetolactate + CO2 <=> 2 Pyruvate (R00226, EC 2.2.1.6). Catalysed by acetolactate synthase I/II/III large subunit: N643_00495, N643_16740, N643_17220; acetolactate synthase I/III small subunit: ilvH (N643_00500), N643_16735; acetolactate synthase II small subunit: ilvM (N643_17225).
(2) (S)-2-Acetolactate <=> 3-Hydroxy-3-methyl-2-oxobutanoic acid (R05071, EC 1.1.1.86). Catalysed by ketol-acid reductoisomerase: N643_17250.
(3) 3-Hydroxy-3-methyl-2-oxobutanoic acid => (R)-2,3-Dihydroxy-3-methylbutanoate. (R)-2,3-Dihydroxy-3-methylbutanoate + NADP+ <=> 3-Hydroxy-3-methyl-2-oxobutanoic acid + NADPH + H+ (R04440, EC 1.1.1.86). Catalysed by ketol-acid reductoisomerase: N643_17250.
Alternative to steps 2-3: (S)-2-Acetolactate => (R)-2,3-Dihydroxy-3-methylbutanoate. (R)-2,3-Dihydroxy-3-methylbutanoate + NADP+ <=> (S)-2-Acetolactate + NADPH + H+ (R04439, EC 1.1.1.86). Catalysed by ketol-acid reductoisomerase: N643_17250.
(4) (R)-2,3-Dihydroxy-3-methylbutanoate <=> 3-Methyl-2-oxobutanoic acid. (R)-2,3-Dihydroxy-3-methylbutanoate <=> 3-Methyl-2-oxobutanoic acid + H2O (R04441, EC 4.2.1.9). Catalysed by dihydroxy-acid dehydratase: N643_17235.
(5) 3-Methyl-2-oxobutanoic acid <=> L-Valine. L-Valine + 2-Oxoglutarate <=> 3-Methyl-2-oxobutanoic acid + L-Glutamate (R01214, EC 2.6.1.42). Catalysed by branched-chain amino acid aminotransferase: N643_17230.
(6) New starting compound: 2-Oxobutanoate <=> (S)-2-Aceto-2-hydroxybutanoate. Pyruvate + 2-Oxobutanoate <=> (S)-2-Aceto-2-hydroxybutanoate + CO2 (R08648, EC 2.2.1.6). Catalysed by acetolactate synthase I/II/III large subunit: N643_00495, N643_16740, N643_17220; acetolactate synthase I/III small subunit: ilvH, N643_16735; acetolactate synthase II small subunit: ilvM.
(7) (S)-2-Aceto-2-hydroxybutanoate <=> (R)-3-Hydroxy-3-methyl-2-oxopentanoate (R05069, EC 1.1.1.86). Catalysed by ketol-acid reductoisomerase: N643_17250.
(8) (R)-3-Hydroxy-3-methyl-2-oxopentanoate => (R)-2,3-Dihydroxy-3-methylpentanoate. (R)-2,3-Dihydroxy-3-methylpentanoate + NADP+ <=> (R)-3-Hydroxy-3-methyl-2-oxopentanoate + NADPH + H+ (R05068, EC 1.1.1.86). Catalysed by ketol-acid reductoisomerase: N643_17250.
(9) (R)-2,3-Dihydroxy-3-methylpentanoate <=> (S)-3-Methyl-2-oxopentanoic acid. (R)-2,3-Dihydroxy-3-methylpentanoate <=> (S)-3-Methyl-2-oxopentanoic acid + H2O (R05070, EC 4.2.1.9). Catalysed by dihydroxy-acid dehydratase: N643_17235.
(10) (S)-3-Methyl-2-oxopentanoic acid <=> L-Isoleucine. L-Isoleucine + 2-Oxoglutarate <=> (S)-3-Methyl-2-oxopentanoic acid + L-Glutamate (R02199, EC 2.6.1.42). Catalysed by branched-chain amino acid aminotransferase: N643_17230.

Histidine biosynthesis, PRPP => histidine (module M00026, complete in this genome):
(1) 5-Phospho-alpha-D-ribose 1-diphosphate <=> 1-(5-Phospho-D-ribosyl)-ATP. 1-(5-Phospho-D-ribosyl)-ATP + Diphosphate <=> ATP + 5-Phospho-alpha-D-ribose 1-diphosphate (R01071, EC 2.4.2.17). Catalysed by ATP phosphoribosyltransferase: hisG (N643_09195).
(2) 1-(5-Phospho-D-ribosyl)-ATP <=> Phosphoribosyl-AMP. 1-(5-Phospho-D-ribosyl)-ATP + H2O <=> Phosphoribosyl-AMP + Diphosphate (R04035, EC 3.6.1.31). Catalysed by phosphoribosyl-AMP cyclohydrolase / phosphoribosyl-ATP pyrophosphohydrolase: N643_09230.
(3) Phosphoribosyl-AMP <=> 5-(5-Phospho-D-ribosylaminoformimino)-1-(5-phosphoribosyl)-imidazole-4-carboxamide. Phosphoribosyl-AMP + H2O <=> 5-(5-Phospho-D-ribosylaminoformimino)-1-(5-phosphoribosyl)-imidazole-4-carboxamide (R04037, EC 3.5.4.19). Catalysed by phosphoribosyl-AMP cyclohydrolase / phosphoribosyl-ATP pyrophosphohydrolase: N643_09230.
(4) 5-(5-Phospho-D-ribosylaminoformimino)-1-(5-phosphoribosyl)-imidazole-4-carboxamide <=> N-(5'-Phospho-D-1'-ribulosylformimino)-5-amino-1-(5''-phospho-D-ribosyl)-4-imidazolecarboxamide (R04640, EC 5.3.1.16). Catalysed by phosphoribosylformimino-5-aminoimidazole carboxamide ribotide isomerase: N643_09220.
(5) N-(5'-Phospho-D-1'-ribulosylformimino)-5-amino-1-(5''-phospho-D-ribosyl)-4-imidazolecarboxamide <=> D-erythro-1-(Imidazol-4-yl)glycerol 3-phosphate. N-(5'-Phospho-D-1'-ribulosylformimino)-5-amino-1-(5''-phospho-D-ribosyl)-4-imidazolecarboxamide + L-Glutamine <=> D-erythro-1-(Imidazol-4-yl)glycerol 3-phosphate + 1-(5'-Phosphoribosyl)-5-amino-4-imidazolecarboxamide + L-Glutamate (R04558, EC 4.3.2.10). Catalysed by imidazole glycerol-phosphate synthase subunit HisF: N643_09225, N643_09275; imidazole glycerol-phosphate synthase subunit HisH: hisH (N643_09215), N643_09280.
(6) D-erythro-1-(Imidazol-4-yl)glycerol 3-phosphate <=> 3-(Imidazol-4-yl)-2-oxopropyl phosphate. D-erythro-1-(Imidazol-4-yl)glycerol 3-phosphate <=> 3-(Imidazol-4-yl)-2-oxopropyl phosphate + H2O (R03457, EC 4.2.1.19). Catalysed by imidazoleglycerol-phosphate dehydratase / histidinol-phosphatase: N643_09210.
(7) 3-(Imidazol-4-yl)-2-oxopropyl phosphate <=> L-Histidinol phosphate. L-Histidinol phosphate + 2-Oxoglutarate <=> 3-(Imidazol-4-yl)-2-oxopropyl phosphate + L-Glutamate (R03243, EC 2.6.1.9). Catalysed by histidinol-phosphate aminotransferase: N643_09205.
(8) L-Histidinol phosphate <=> L-Histidinol. L-Histidinol phosphate + H2O <=> L-Histidinol + Orthophosphate (R03013, EC 3.1.3.15). Catalysed by imidazoleglycerol-phosphate dehydratase / histidinol-phosphatase: N643_09210.
(9) L-Histidinol <=> L-Histidinal. L-Histidinol + NAD+ <=> L-Histidinal + NADH + H+ (R03012, EC 1.1.1.23). Catalysed by histidinol dehydrogenase: hisD (N643_09200).
(10) L-Histidinal <=> L-Histidine. L-Histidinal + H2O + NAD+ <=> L-Histidine + NADH + H+ (R01163, EC 1.1.1.23). Catalysed by histidinol dehydrogenase: hisD.

Glycolysis (Embden-Meyerhof pathway), glucose => pyruvate (module M00001, complete in this genome):
(1) alpha-D-Glucose <=> alpha-D-Glucose 6-phosphate. ATP + alpha-D-Glucose <=> ADP + alpha-D-Glucose 6-phosphate (R01786, EC 2.7.1.2). Catalysed by glucokinase: glk (N643_10710).
(2) alpha-D-Glucose 6-phosphate <=> D-Fructose 6-phosphate. Reaction R13199 (pgi), as in step 9 of module M00004.
(3) D-Fructose 6-phosphate <=> D-Fructose 1,6-bisphosphate. ATP + D-Fructose 6-phosphate <=> ADP + D-Fructose 1,6-bisphosphate (R00756, EC 2.7.1.11). Catalysed by 6-phosphofructokinase 1: N643_17965; 6-phosphofructokinase 2: N643_05630.
(4) D-Fructose 1,6-bisphosphate <=> Glycerone phosphate + D-Glyceraldehyde 3-phosphate (R01068, EC 4.1.2.13). Catalysed by fructose-bisphosphate aldolase, class II: N643_13110; fructose-bisphosphate aldolase, class I: N643_09510.
(5) Glycerone phosphate <=> D-Glyceraldehyde 3-phosphate. D-Glyceraldehyde 3-phosphate <=> Glycerone phosphate (R01015, EC 5.3.1.1). Catalysed by triosephosphate isomerase (TIM): N643_17990.
(6) D-Glyceraldehyde 3-phosphate <=> 3-Phospho-D-glyceroyl phosphate. D-Glyceraldehyde 3-phosphate + Orthophosphate + NAD+ <=> 3-Phospho-D-glyceroyl phosphate + NADH + H+ (R01061, EC 1.2.1.12). Catalysed by glyceraldehyde 3-phosphate dehydrogenase (phosphorylating): N643_05405.
(7) 3-Phospho-D-glyceroyl phosphate <=> 3-Phospho-D-glycerate. ATP + 3-Phospho-D-glycerate <=> ADP + 3-Phospho-D-glyceroyl phosphate (R01512, EC 2.7.2.3). Catalysed by phosphoglycerate kinase: N643_13115.
(8) 3-Phospho-D-glycerate <=> 2-Phospho-D-glycerate. 2-Phospho-D-glycerate <=> 3-Phospho-D-glycerate (R01518, EC 5.4.2.11, 5.4.2.12). Catalysed by 2,3-bisphosphoglycerate-dependent phosphoglycerate mutase: gpmA (N643_03320); 2,3-bisphosphoglycerate-independent phosphoglycerate mutase: N643_16340; 2,3-bisphosphoglycerate-dependent phosphoglycerate mutase: N643_20525.
